Folate Metabolism in an organism or community that the file does not name
Subsystem of E3R01 (sirno/niche_expansion_data), a genome-scale metabolic model of an organism or community that the file does not name. It holds 13 reactions and 12 genes.
The model file names no subsystems; reactions are grouped by the subsystem or pathway that their identifiers have in BiGG, VMH, KEGG or MetaCyc, so a group may be only a fragment of its pathway.

1. Dihydrofolate reductase
   7,8-Dihydrofolate + Nicotinamide adenine dinucleotide phosphate <=> Nicotinamide adenine dinucleotide phosphate - reduced + Folate  (cytosol)
   Genes: SEED_fig_6666666_289140_peg_816

2. Formate-tetrahydrofolate ligase, EC 6.3.4.3
   ATP + Formate + 5,6,7,8-Tetrahydrofolate => 10-Formyltetrahydrofolate + ADP + Phosphate  (cytosol)
   Genes: SEED_fig_6666666_289140_peg_3545 or SEED_fig_6666666_289140_peg_761

3. Methenyltetrahydrofolate cyclohydrolase, EC 3.5.4.9
   H2O + 5,10-Methenyltetrahydrofolate <=> 10-Formyltetrahydrofolate + H+  (cytosol)
   Genes: SEED_fig_6666666_289140_peg_3545 or SEED_fig_6666666_289140_peg_761

4. Glycolaldehyde dehydrogenase, EC 1.2.1.21
   Glycolaldehyde + H2O + Nicotinamide adenine dinucleotide => Glycolate + 2 H+ + Nicotinamide adenine dinucleotide - reduced  (cytosol)
   Genes: SEED_fig_6666666_289140_peg_2274

5. Glycine Cleavage System, EC 2.1.2.10
   Glycine + Nicotinamide adenine dinucleotide + 5,6,7,8-Tetrahydrofolate => CO2 + 5,10-Methylenetetrahydrofolate + Nicotinamide adenine dinucleotide - reduced + Ammonium  (cytosol)
   Genes: SEED_fig_6666666_289140_peg_2643 or (SEED_fig_6666666_289140_peg_1729 and SEED_fig_6666666_289140_peg_3002) or (SEED_fig_6666666_289140_peg_2643 and SEED_fig_6666666_289140_peg_2775)

6. Methylenetetrahydrofolate dehydrogenase (NADP), EC 1.5.1.5
   5,10-Methylenetetrahydrofolate + Nicotinamide adenine dinucleotide phosphate <=> 5,10-Methenyltetrahydrofolate + Nicotinamide adenine dinucleotide phosphate - reduced  (cytosol)
   Genes: SEED_fig_6666666_289140_peg_3545

7. Tetrahydrofolate aminomethyltransferase, EC 2.1.2.10
   H2O + 5,10-Methenyltetrahydrofolate => 5-Formyltetrahydrofolate + H+  (cytosol)
   Genes: SEED_fig_6666666_289140_peg_2956

8. Aminomethyltransferase, EC 2.1.2.10
   5-Formyltetrahydrofolate + H+ => H2O + 5,10-Methenyltetrahydrofolate  (cytosol)
   Genes: SEED_fig_6666666_289140_peg_1534

9. 5,10-methylenetetrahydrofolate reductase (NADH), EC 1.5.1.20
   2 H+ + 5,10-Methylenetetrahydrofolate + Nicotinamide adenine dinucleotide - reduced => 5-Methyltetrahydrofolate + Nicotinamide adenine dinucleotide  (cytosol)
   Genes: SEED_fig_6666666_289140_peg_1270

10. 5,10-methylenetetrahydrofolate reductase (NADH), EC 1.5.1.20
   H+ + 5,10-Methylenetetrahydrofolate + Nicotinamide adenine dinucleotide - reduced => 5-Methyltetrahydrofolate + Nicotinamide adenine dinucleotide  (cytosol)
   Genes: SEED_fig_6666666_289140_peg_1270

11. 5 10 methylenetetrahydrofolatereductase  NADPH, EC 1.5.1.20
   2 H+ + 5,10-Methylenetetrahydrofolate + Nicotinamide adenine dinucleotide phosphate - reduced => 5-Methyltetrahydrofolate + Nicotinamide adenine dinucleotide phosphate  (cytosol)
   Genes: SEED_fig_6666666_289140_peg_1270

12. 2-amino-4-hydroxy-6-hydroxymethyldihydropteridine diphosphokinase
   ATP + 2 Amino 4 hydroxy 6 hydroxymethyl 7 8 dihydropteridine => AMP + H+ + 2 Amino 4 hydroxy 6 hydroxymethyl 7 8 dihydropteridine diphosphate C7H8N5O8P2  (cytosol)

13. Dihydropteroate synthase, EC 2.5.1.15
   4-Aminobenzoate + 2 Amino 4 hydroxy 6 hydroxymethyl 7 8 dihydropteridine diphosphate C7H8N5O8P2 => Dihydropteroate + Diphosphate  (cytosol)
   Genes: SEED_fig_6666666_289140_peg_1522